One subsystem of Gonzalez2010_N_pharaonis_metabolism (ankueken/network_reduction_by_balanced_complexes), a genome-scale metabolic model of an organism or community that the file does not name: 6 reactions.
The model file names no subsystems; reactions are grouped by the subsystem or pathway that their identifiers have in BiGG, VMH, KEGG or MetaCyc, so a group may be only a fragment of its pathway.

1. Phenylacetaldehyde:NAD+ oxidoreductase
   Phenylacetaldehyde + H2O + NAD+ => Phenylacetic acid + NADH + 2 H+  (intracellular)

2. Phenylacetaldehyde:NAD+ oxidoreductase
   Phenylacetic acid + NADH + 2 H+ => Phenylacetaldehyde + H2O + NAD+  (intracellular)

3. Aldehyde:NADP+ oxidoreductase
   Phenylacetaldehyde + H2O + NADP+ => Phenylacetic acid + NADPH + 2 H+  (intracellular)

4. Aldehyde:NADP+ oxidoreductase
   Phenylacetic acid + NADPH + 2 H+ => Phenylacetaldehyde + H2O + NADP+  (intracellular)

5. L-Phenylalanine:2-oxoglutarate aminotransferase
   2-Oxoglutarate + L-Phenylalanine => L-Glutamate + Phenylpyruvate  (intracellular)

6. L-Phenylalanine:2-oxoglutarate aminotransferase
   L-Glutamate + Phenylpyruvate => 2-Oxoglutarate + L-Phenylalanine  (intracellular)

Subsystem: Phenylalanine metabolism